Pathway: Degradation of aromatic compounds - Aggregatibacter actinomycetemcomitans 624
KEGG pathway aact01220
Organism: Aggregatibacter actinomycetemcomitans 624 (Prokaryotes > Bacteria > other Gammaproteobacteria > Aggregatibacter)
Derived from the reference map by orthology, which does not show that the pathway is active here.
Class: Pathway map

Reactions
  Acetaldehyde => Acetyl-CoA. Acetaldehyde + CoA + NAD+ <=> Acetyl-CoA + NADH + H+ (R00228, EC 1.2.1.10). Catalysed by acetaldehyde dehydrogenase / alcohol dehydrogenase: ACT75_02210.
  1-Hydroxymethylnaphthalene => 1-Naphthaldehyde. 1-Hydroxymethylnaphthalene + NAD+ <=> 1-Naphthaldehyde + NADH + H+ (R06917, EC 1.1.1.1). Catalysed by S-(hydroxymethyl)glutathione dehydrogenase / alcohol dehydrogenase: ACT75_05650; acetaldehyde dehydrogenase / alcohol dehydrogenase: ACT75_02210.
  (2-Naphthyl)methanol => 2-Naphthaldehyde. (2-Naphthyl)methanol + NAD+ <=> 2-Naphthaldehyde + NADH + H+ (R06927, EC 1.1.1.1). Catalysed by S-(hydroxymethyl)glutathione dehydrogenase / alcohol dehydrogenase: ACT75_05650; acetaldehyde dehydrogenase / alcohol dehydrogenase: ACT75_02210.
